# Acarbose and validamycin biosynthesis - Aeromonas sp. CU5
KEGG pathway aem00525
Organism: Aeromonas sp. CU5 (Prokaryotes > Bacteria > other Gammaproteobacteria > Aeromonas)
The steps and any description are KEGG's general ones. This genome's genes are matched to them by orthology.
Class: Metabolism > Biosynthesis of other secondary metabolites

Reactions:
* D-Glucose 1-phosphate => dTDP-glucose. dTTP + D-Glucose 1-phosphate <=> Diphosphate + dTDP-glucose (R02328, EC 2.7.7.24). Catalysed by glucose-1-phosphate thymidylyltransferase: CK911_10525.
* dTDP-glucose => dTDP-4-oxo-6-deoxy-D-glucose. dTDP-glucose <=> dTDP-4-oxo-6-deoxy-D-glucose + H2O (R06513, EC 4.2.1.46). Catalysed by dTDP-glucose 4,6-dehydratase: rfbB (CK911_10440), rfbB (CK911_10535).
